One subsystem of Mus musculus (cnapy-org/metabolic-pathway-maps), a genome-scale metabolic model of Mus musculus: 18 reactions and 15 genes.

1. Deoxyribokinase, EC 2.7.1.15
   ATP + Deoxyribose C5H10O4 -> 2-Deoxy-D-ribose 5-phosphate + ADP + H+  (cytosol)
   Genes: Rbks

2. Deoxyribose-phosphate aldolase, EC 4.1.2.4
   2-Deoxy-D-ribose 5-phosphate -> Acetaldehyde + Glyceraldehyde 3-phosphate  (cytosol)

3. Transaldolase, EC 2.2.1.2
   Glyceraldehyde 3-phosphate + Sedoheptulose 7-phosphate <-> D-Erythrose 4-phosphate + D-Fructose 6-phosphate  (cytosol)
   Genes: Taldo1

4. Transketolase, EC 2.2.1.1
   D-Erythrose 4-phosphate + D-Xylulose 5-phosphate <-> D-Fructose 6-phosphate + Glyceraldehyde 3-phosphate  (cytosol)
   Genes: Tktl2 or Tkt or Tktl1

5. Transketolase, EC 2.2.1.1
   Alpha-D-Ribose 5-phosphate + D-Xylulose 5-phosphate <-> Glyceraldehyde 3-phosphate + Sedoheptulose 7-phosphate  (cytosol)
   Genes: Tktl2 or Tkt or Tktl1

6. Glucose-6-phosphate dehydrogenase, endoplasmic reticulum, EC 1.1.1.363, 1.1.1.388
   D-Glucose 6-phosphate + NAD+ -> 6-phospho-D-glucono-1,5-lactone + H+ + NADH  (endoplasmic reticulum)
   Genes: H6pd

7. Glucose-6-phosphate dehydrogenase, endoplasmic reticulum, EC 1.1.1.363, 1.1.1.388
   D-Glucose 6-phosphate + NAD+ <-> 6-phospho-D-glucono-1,5-lactone + H+ + NADH  (endoplasmic reticulum)
   Genes: H6pd

8. Glucose 6 phosphate dehydrogenase  endoplasmic reticulum, EC 1.1.1.363, 1.1.1.49
   D-Glucose 6-phosphate + NADP+ <-> 6-phospho-D-glucono-1,5-lactone + H+ + NADPH  (endoplasmic reticulum)
   Genes: H6pd

9. 6-phosphogluconolactonase, endoplasmic reticulum, EC 3.1.1.31
   6-phospho-D-glucono-1,5-lactone + H2O -> 6-Phospho-D-gluconate + H+  (endoplasmic reticulum)
   Genes: H6pd

10. Phosphogluconate dehydrogenase, endoplasmic reticulum, EC 1.1.1.351, 1.1.1.44
   6-Phospho-D-gluconate + NADP+ -> CO2 + NADPH + D-Ribulose 5-phosphate  (endoplasmic reticulum)

11. Glucose 6-phosphate dehydrogenase, EC 1.1.1.363, 1.1.1.49
   D-Glucose 6-phosphate + NADP+ <-> 6-phospho-D-glucono-1,5-lactone + H+ + NADPH  (cytosol)
   Genes: G6pdx

12. 6-phosphogluconolactonase, EC 3.1.1.31
   6-phospho-D-glucono-1,5-lactone + H2O -> 6-Phospho-D-gluconate + H+  (cytosol)
   Genes: Pgls

13. Phosphogluconate dehydrogenase, EC 1.1.1.351, 1.1.1.44
   6-Phospho-D-gluconate + NADP+ -> CO2 + NADPH + D-Ribulose 5-phosphate  (cytosol)
   Genes: Pgd

14. Ribulose 5-phosphate 3-epimerase, EC 5.1.3.1
   D-Ribulose 5-phosphate <-> D-Xylulose 5-phosphate  (cytosol)
   Genes: Rpe or Rpe

15. Ribose-5-phosphate isomerase, EC 5.3.1.6
   Alpha-D-Ribose 5-phosphate <-> D-Ribulose 5-phosphate  (cytosol)
   Genes: Rpia

16. Phosphopentomutase, EC 5.4.2, 5.4.2.2, 5.4.2.7
   Alpha-D-Ribose 1-phosphate <-> Alpha-D-Ribose 5-phosphate  (cytosol)
   Genes: Pgm1

17. Phosphoribosylpyrophosphate synthetase, EC 2.7.6.1
   ATP + Alpha-D-Ribose 5-phosphate <-> AMP + H+ + 5-Phospho-alpha-D-ribose 1-diphosphate  (cytosol)
   Genes: Prps1l1 or Prps1l1 or Prps1 or Prps2

18. Ribokinase, EC 2.7.1.15
   ATP + D-Ribose -> ADP + H+ + Alpha-D-Ribose 5-phosphate  (cytosol)
   Genes: Rbks

Genes: Rbks, H6pd, G6pdx, Pgd, Pgls, Pgm1, Prps1l1, Prps1, Prps2, Rpe, Rpia, Taldo1, Tktl2, Tkt, Tktl1

Subsystem: Pentose Phosphate Pathway